Acarbose and validamycin biosynthesis - Mycobacterium tuberculosis BT2
KEGG pathway mtuu00525
Organism: Mycobacterium tuberculosis BT2 (Prokaryotes > Bacteria > Actinomycetota > Mycobacterium)
The steps and any description are KEGG's general ones. This genome's genes are matched to them by orthology.
Class: Metabolism > Biosynthesis of other secondary metabolites

## Reactions
D-Glucose 1-phosphate => dTDP-glucose. dTTP + D-Glucose 1-phosphate <=> Diphosphate + dTDP-glucose (R02328, EC 2.7.7.24). Catalysed by glucose-1-phosphate thymidylyltransferase: HKBT2_0350.
dTDP-glucose => dTDP-4-oxo-6-deoxy-D-glucose. dTDP-glucose <=> dTDP-4-oxo-6-deoxy-D-glucose + H2O (R06513, EC 4.2.1.46). Catalysed by dTDP-glucose 4,6-dehydratase: rmlB (HKBT2_3675), HKBT2_4005.

## Compounds on the reference map, across all species
D-Glucose 1-phosphate; dTDP-glucose; dTDP-4-amino-4,6-dideoxy-D-glucose; Acarbose; dTDP-4-oxo-6-deoxy-D-glucose; Validamycin A; 2-epi-5-epi-Valiolone; 2-epi-5-epi-Valiolone 7-phosphate; 5-epi-Valiolone 7-phosphate; 5-epi-Valiolone; 2-Keto-5-epi-valiolone; Valienone; Valienone 7-phosphate; Salbostatin; Cetoniacytone A; Validoxylamine A; alpha-D-Sedoheptulopyranose 7-phosphate; Acarbose 7IV-phosphate; 5-epi-Valiolol 7-phosphate; 1-epi-Valienol 7-phosphate; 1,7-Diphospho-1-epi-valienol; NDP-1-epi-valienol 7-phosphate; dTDP-acarviose-7-phosphate; 1-epi-Valienol 1-phosphate; NDP-1-epi-valienol; Salbostatin 6'-phosphate; Validamine 7-phosphate; Validone 7-phosphate; Validoxylamine A 7'-phosphate; 2-Amino-5-epi-valiolone; 2-Aminovalienone; Cetoniacytone B; Validamycin B; Valienol 1-phosphate; GDP-valienol; Valienol 7-phosphate

## Related pathways
Pentose phosphate pathway; Amino sugar and nucleotide sugar metabolism
